Glyoxylate and dicarboxylate metabolism in an organism or community that the file does not name
Subsystem of GCF_964063385.1_Latilactobacillus_curvatus_J116_protein_gapfilled_noO2_appliedMedium (Shinzen31/models_gapfilled), a genome-scale metabolic model of an organism or community that the file does not name. It holds 3 reactions and 2 genes.
The model file names no subsystems; reactions are grouped by the subsystem or pathway that their identifiers have in BiGG, VMH, KEGG or MetaCyc, so a group may be only a fragment of its pathway.

1. (R)-Glycerate:NADP+ oxidoreductase, EC 1.1.1.60
   NADP + Glycerate <-> Tartronate semialdehyde + NADPH + H+  (cytosol)
   Genes: WP_039099033.1

2. (R)-Glycerate:NAD+ oxidoreductase, EC 1.1.1.60
   NAD + Glycerate <-> NADH + H+ + Tartronate semialdehyde  (cytosol)
   Genes: WP_039099033.1

3. 2-Phosphoglycolate phosphohydrolase, EC 3.1.3.18
   2-Phosphoglycolate + H2O -> Glycolate + Phosphate  (cytosol)
   Genes: WP_253726631.1